AGORA2 Staphylococcus warneri SG1: Exchange/demand reaction
Organism: Staphylococcus warneri SG1
508 reactions and 112 genes.

1. Demand for ATP, Cytosolic
   ATP + H2O -> ADP + H+ + phosphate  (cytosol)

2. DNA replication
   -> DNA replication  (cytosol)
   Genes: g.31042.CDS.518 and g.31042.CDS.442 and g.31042.CDS.1092 and g.31042.CDS.1224 and g.31042.CDS.1051 and unknown gene and g.31042.CDS.138 and g.31042.CDS.194 and g.31042.CDS.1178 and (g.31042.CDS.2423 or g.31042.CDS.76) and g.31042.CDS.301 and g.31042.CDS.1643 and g.31042.CDS.2325 and g.31042.CDS.2042 and g.31042.CDS.1362 and g.31042.CDS.1925 and g.31042.CDS.1192 and g.31042.CDS.1786 and g.31042.CDS.542 and g.31042.CDS.929 and unknown gene and (g.31042.CDS.1122 or g.31042.CDS.1445) and g.31042.CDS.1371

3. Protein biosynthesis
   -> Protein biosynthesis  (cytosol)
   Genes: g.31042.CDS.673 and g.31042.CDS.1624 and g.31042.CDS.1241 and g.31042.CDS.1821 and g.31042.CDS.1735 and g.31042.CDS.1365 and g.31042.CDS.1246 and g.31042.CDS.639 and g.31042.CDS.2252 and g.31042.CDS.697 and g.31042.CDS.503 and (g.31042.CDS.532 or g.31042.CDS.1811) and g.31042.CDS.261 and g.31042.CDS.2040 and g.31042.CDS.897 and g.31042.CDS.2288 and g.31042.CDS.798 and g.31042.CDS.180 and g.31042.CDS.645 and g.31042.CDS.149 and g.31042.CDS.2393 and g.31042.CDS.1047 and g.31042.CDS.2030 and unknown gene and g.31042.CDS.1037 and g.31042.CDS.999 and g.31042.CDS.446 and g.31042.CDS.276 and g.31042.CDS.647 and g.31042.CDS.965 and g.31042.CDS.53 and g.31042.CDS.1620 and g.31042.CDS.1537 and g.31042.CDS.809 and g.31042.CDS.251 and g.31042.CDS.1784 and g.31042.CDS.425 and g.31042.CDS.2309 and g.31042.CDS.592 and g.31042.CDS.2396 and g.31042.CDS.1490 and g.31042.CDS.1920 and g.31042.CDS.903 and g.31042.CDS.1694 and g.31042.CDS.1538 and g.31042.CDS.2006 and g.31042.CDS.1206 and g.31042.CDS.866 and g.31042.CDS.391 and g.31042.CDS.693 and g.31042.CDS.1809 and g.31042.CDS.1945 and g.31042.CDS.749 and g.31042.CDS.1438 and g.31042.CDS.507 and g.31042.CDS.2009 and unknown gene and g.31042.CDS.398 and g.31042.CDS.1952 and (g.31042.CDS.952 or g.31042.CDS.2002 or g.31042.CDS.1023) and g.31042.CDS.343 and g.31042.CDS.1176 and g.31042.CDS.1379 and g.31042.CDS.1484 and g.31042.CDS.2174 and g.31042.CDS.1069 and g.31042.CDS.370 and g.31042.CDS.220 and g.31042.CDS.987 and g.31042.CDS.1692 and g.31042.CDS.2211 and g.31042.CDS.907 and unknown gene and g.31042.CDS.747 and g.31042.CDS.371 and g.31042.CDS.2321 and g.31042.CDS.1163

4. RNA transcription
   -> RNA transcription  (cytosol)
   Genes: g.31042.CDS.2077 and g.31042.CDS.1223 and g.31042.CDS.2250 and g.31042.CDS.1079 and g.31042.CDS.1411 and g.31042.CDS.1614 and g.31042.CDS.471 and g.31042.CDS.111 and g.31042.CDS.1893 and g.31042.CDS.1746 and unknown gene and g.31042.CDS.408 and g.31042.CDS.2120

Boundary reactions, cytosol, leaves the system: 5-Methylthio-D-ribose; Hydroquinone; Sodium; Biotin; 5-Deoxyadenosine; L-homocysteine; teichuronic acid (GlcA + GalNac, 45 repeating unit); [ThiS protein].

Boundary reactions, cytosol, both ways: 4,5-dihydroxy-2,3-pentanedione; Produced biomass; Peptidoglycan polymer (n-1 subunits); Reduced glutathione; Sulfur; Thiocarboxy-[ThiS protein].

Boundary reactions, extracellular space, both ways: 1,2-Diacyl-sn-glycerol (dioctadecanoyl, n-C18:0); 1-hydroxy S-ibuprofen; 1-hydroxy S-ibuprofen-glucuronide; 1-OH-midazolam-glucuronide; 1-OH-midazolam; meso-2,6-Diaminoheptanedioate; 2-hydroxy-atorvastatin-acid / ortho-hydroxy-atorvastatin acid; 2-hydroxy-atorvastatin-acyl-glucuronide; 2-hydroxy-atorvastatin-lactone / ortho-hydroxy-atorvastatin lactone; 2-hydroxy-atorvastatin-lactone-glucuronide; 2-hydroxy-S-ibuprofen; 2-hydroxy S-ibuprofen-glucuronide; 2-Hydroxycarbamazepine; 2-Hydroxy Carbamazepine Glucuronide; 2-Hydroxymetronidazole; 2-Hydroxymetronidazole Glucuronide; 3-hydroxy S-ibuprofen; 3-hydroxy S-ibuprofen-glucuronide; 3-methoxy-acetaminophen; 3-methyl-2-oxopentanoate; 3-Hydroxycarbamazepine; 3-Hydroxy Carbamazepine Glucuronide; 3-Hydroxydesloratadine; 3-Hydroxydesloratadine Glucuronide; 3-Hydroxy N-Desethylamiodarone (3-Hydroxy_MDEA) (M8); 3-Hydroxy N-Desethylamiodarone Glucuronide (3-Hydroxy_MDEA_Glc) (M15); 3-Hydroxymorphinan; 3-Hydroxymorphinan O-Glucuronide; 4-Aminobenzoate; 4-Amino-5-hydroxymethyl-2-methylpyrimidine; 4-Dehydroxytempol; 4-Dehydroxytempol 1-O-Glucuronide; 4-hydroxybenzoate; 4-OH-midazolam-glucuronide; 4-Hydroxydiclofenac; 4-Hydroxydiclofenac Glucuronide; 4-Hydroxybenzyl Ketoprofen; 4-Hydroxybenzyl Ketoprofen Glucuronide; 4-Hydroxy Levamisole (M1); 4-Hydroxy Levamisole Glucuronide; 4-Hydroxymethamphetamine; 4-Hydroxymethamphetamine Glucuronide; 4-Hydroxypropanolol; 4-Hydroxypropranolol Glucuronide; 4-Hydroxytriazolam; 4-Hydroxy Triazolam Glucuronide; 4-Hydroxyvoriconazole; 4-Hydroxyvoriconazole Glucuronide; 4-OH-midazolam; 5-Aminosalicylic Acid (Mesalamine); 5-Hydroxy-Sulfapyridine; 5-Hydroxy-Sulfapyridine-O-Glucuronide; 5-hydroxy-fluvastatin; 5-hydroxy-fluvastatin-glucuronide; 6-beta-OH-gliclazide; 6-beta-OH-gliclazide-glucuronide; 6-hydroxy-fluvastatin; 6-hydroxy-fluvastatin-glucuronide; 7-Aminoclonazepam; 7-beta-OH-gliclazide; 7-beta-OH-gliclazide-glucuronide; 7-hydroxy-Efavirenz; 7-hydroxy-Efavirenz Glucuronide; 8,14-Dihydroxyefavirenz; 8,14-Dihydroxyefavirenz Glucuronide; 8-hydroxy-Efavirenz; 8-hydroxy-Efavirenz Glucuronide; Citrate-Mg; N-Hydroxylated Phenacetin; N-Hydroxylated Phenacetin Glucuronide; R-6-Hydroxywarfarin; R-6-Hydroxywarfarin Glucuronate; R-7-Hydroxywarfarin; R-7-Hydroxy Warfarin Glucuronate; R-8-Hydroxywarfarin; R-8-Hydroxywarfarin Glucuronate; S-4-Hydroxywarfarin; S-4-Hydroxywarfarin Glucuronate; S-6-Hydroxywarfarin; S-6-Hydroxywarfarin Glucuronate; Acetate; N-Acetyl-5-Aminosalicylic Acid; Acetyl 4-Aminobenzoylglycine; Acetyl 4-Aminobenzoylglycine Glucuronide; N-acetyl-D-glucosamine; N-Acetylisoniazid; acetaminophen/ paracetamol; Acetaminophen Glucuronide; Acetaminophen glucuronide; (R)-Acetoin; Adenine; Adenosine; Adenosylcobalamin; 2-Oxoglutarate; D-alanine; L-alanine; L-alanyl-L-aspartate; L-alanyl-L-glutamine; L-alanyl-L-glutamate; L-alanylglycine; L-alanyl-L-histidine; L-alanyl-L-leucine; L-alanyl-L-threonine; 4-Hydroxyalprazolam; 4-Hydroxyalprazolam Glucuronide; Alpha-Hydroxyalprazolam; Alpha-Hydroxyalprazolam Glucuronide; Desmethylalfentanil (AM14); Desmethylalfentanil Glucuronide (AM14 Glucuronide); AM1c (cyclosporine); AM1c-glucuronide (cyclosporine); N-(4-Hydroxyphenyl)Propanamide (AM5); N-(4-Hydroxyphenyl)Propanamide Glucuronide (AM5 Glucuronide); Desmethylnoralfentanil (AM6); Desmethylnoralfentanil Glucuronide (AM6 Glucuronide); Amiodarone; Carboxylamiodarone (M12); Carboxylamiodarone Glucuronide (M19); Amiodarone Glucuronide (M16); 4-Aminobenzoylglycine; 4-Aminobenzoylglycine Glucuronide; Oxidation Product Of M3 M6; Amantadine M6 Glucuronide; 7-Amino Nitrozepam; Arbutin; L-arginine; Arsenobetaine; L-asparagine; arsenite; arsenate; L-aspartate; atorvastatin-acid; atorvastatin-acyl-glucuronide / G2; atorvastatin-ether-glucuronide -G1; atorvastatin-lactone; atorvastatin-lactone-ether-glucuronide / G3; (Bis-(P-Hydroxyphenyl)-Pyridyl-2-Methane; Bis-(P-Hydroxy-Phenyl)-Pyridyl-2-Methane Glucuronide; BILR 355; BILR M10; BILR M12; BILR M14; BILR M15; BILR M16; BILR M7; Bosentan; Bosentan Glucuronide; Biotin; benzoate; Benzoic Acid Glucuronide.

Boundary reactions, extracellular space, both ways: Benzamide; calcium(2+); S-carboxy ibuprofen; S-carboxy ibuprofen glucuronide; Carbamazepine; Carbamazepine Glucuronide; Cadmium; CD6168; CD6168 Glucuronide; L-cysteinylglycine; Chloramphenicol; Chloramphenicol 3-Glucuronide; Choline; Choline sulfate; Citrate; Chloride; Celecoxib; Carboxycelecoxib; Carboxycelecoxib Glucuronide; Celecoxib Glucuronide; Clopidogrel Carboxylic Acid; Clopidogrel Acyl-Beta-D-Glucuronide; Carbon dioxide; Co2+; L-Carnitine; cerivastatin-M1; cerivastatin-M23; crotonobetaine; Cu2+; cerivastatin-M1-glucuronide; cerivastatin-M23-glucuronide; L-cysteine; Cytidine; Clonazepam; Deaminated Amiodarone (M5); Deaminated Amiodarone Glucuronide (M14); 2-deoxyadenosine; Diclofenac; Diclofenac Acyl Glucuronide; Deoxycytidine; Di-N-Desethylamiodarone (DDEA); Di-N-Desethylamiodarone Glucuronide Conjugate (DDEA_Glc); Desmethylastemizole; Desmethylastemozole Glucuronide; Gemcitabine; 2,2-Difluorodeoxyuridine; Deoxyguanosine; Diacetyl; Digoxin; Digoxin 16-Glucuronide; Deoxyinosine; Deleobuvir; Deleobuvir Glucuronide; 5-O-Desmethyl Donepezil; 6-O-Desmethyldonepezil; Donepezil Metabolite M11; Donepezil Metabolite M12; Donepezil Metabolite M13; Donepezil Metabolite M14; Donepezil Metabolite M9; Etravarine Dihydroxylated (M4, M5, M6); Etravarine Dihydroxylated Glucuronide; Dihydroxyvoriconazole; Dihydroxyvoriconazole Glucuronide; 2-deoxy-D-ribose; Deoxyuridine; Dextrorphan; Dextrorphan O-Glucuronide; Efavirenz; Efavirenz Glucuronide; Eltrombopag; Eltrombopag Glucuronide (M2); Eltrombopag M3 (Glucuronide Conjugate); Eltrombopag M4 (Glucuronide Conjugate); Estradiol c; 17beta-estradiol 3-glucosiduronic acid; Estriol c; 16-Glucuronide-estriol; Estrone cytosol; estrone 3-glucosiduronic acid; Ezetimibe; Ezetimibe Glucuronide; Fe2+; Fe3+; Ferrichrome; Folate; Formate; D-Fructose; Fumarate; fluvastatin; fluvstatin-glucuronide; des-isopropyl-dihydro-fluvastatin-tetranor; des-isopropyl-dihydro-fluvastatin-tetranor-glucuronide; galactitol; D-Glucosamine; gamma-butyrobetaine; glycolaldehyde; glucuronide-conjugate of 3-methoxy-acetaminophen; D-glucose; D-gluconate; D-glucuronate; L-glutamine; Galantamine; Galantamine Glucuronide; L-glutamate; Glycine; Glycyl-L-asparagine; Glycyl-L-aspartate; glycine betaine; Glycerol; Gly-Cys; Glycyl-L-glutamine; Glycyl-L-glutamate; Glycylleucine; Glycyl-L-methionine; Glycylphenylalanine; Glycylproline; Glycyl-L-tyrosine; Gemfibrozil; Gemfibrozil 1-O-Beta-Glucuronide; Gemfibrozil M1 (4-Ring Hydroxylated Metabolite); Gemfibrozil M2 (Benzyl Alcohol Metabolite); Gemfibrozil M3 (Benzoic Acid Metabolite); M3 Glucuronide; M2 Glucuronide; M1 Glucuronide; glucuronide-thiomethyl-acetaminophen conjugate; Oxidized glutathione; Guanine; proton; Water; Hydrogen sulfide; Hg2+; L-histidine; Hesperetin; Hesperetin 3,7-Diglucuronide; Hesperetin 3-O-Glucuronide (Aglycone Of Hesperidin); Hesperetin 3-O-Sulfate; Hesperetin 3-O-Glucuronide 7-Sulfate; Hesperetin 7-O-Glucuronide (Aglycone Of Hesperidin); Hesperetin 7-O-Sulfate; Hesperetin 7-O-Glucuronide 3-Sulfate; Hypoxanthine; ibuprofen-S; ibuprofen acyl glucuronide; L-isoleucine; Indomethacin; Indomethacin Glucuronide; Inosine; Indinavir.

Boundary reactions, extracellular space, both ways: Indanyl Glucuronide M1; Isoniazid; Isosorbide 5-Mononitrate; Isosorbide 5-Mononitrate 2-Beta-D-Glucuronide; potassium; Ketoprofen (2-(3-Benzoylphenyl)Propionic Acid); Ketoprofen Glucuronide; D-lactate; L-lactate; Lactose; L-leucine; Losartan-E3174/ losartan-M6; Losartan; Losartan-N1-glucuronide; Losartan-M4 (glucuronide derivative); Losartan-N2-glucuronide / Losartan-M7; L-lysine; L-malate; Maltose; D-Mannose; Midazolam; Midazolam Glucuronide; Midazolam-Glucuronide; Melibiose; D-Methionine; L-methionine; L-methionyl-L-alanine; L-Methionine Sulfoxide; magnesium; Misonidazole; Misonidazole Glucuronide; Mn2+; D-Mannitol; Menaquinone 8; Morphine; Morphine 3-Glucuronide; Morphine 6-Glucuronide; Metronidazole; Metronidazole Beta-D-Glucuronide; Sodium; Nicotinate; Nicotinamide; Nitrosochloramphenicol; Ammonium; nickel; Nitrite; Nitrate; Nisoldipine (M5); Nisoldipine (M5) Glucuronide; Norverapamil; Norverapamil Glucuronide; Nitrazepam, Benzalin, Neozepam; O2; O-Desmethylepigalantamine; O-Desmethylepigalantamine Glucuronide; O-Desmethylgalantamine; O-Desmethylgalantamine Glucuronide; Etravarine Monohydroxylated (M1, M2, M3); Etravarine Monohydroxylated Glucuronide (M7); P-Hydroxyphenobarbital; Phenobarbital O-Glucuronide; Ornithine; oxalate(2-); Lead; L-phenylalanine; Protoheme; p-hydroxyphenylpropionic acid; 3-(3-Hydroxyphenyl)Propionate Glucuronide; Phenacetin Glucuronide; hydrogenphosphate; (R)-Pantothenate; Diphosphate; L-proline; Probenecid; Probenecid Acyl Beta-D-Glucuronide; Prontosil; Prontosil Glucuronide; Propranolol; Propranolol Glucuronide; Paroxetine Mi; Paroxetine Mii; Paroxetine Mii Glucuronide; Paroxetine Mi Glucuronide; Putrescine; pitavastatin; pitavastatin-glucuronide; pravastatin; pravastatin glucuronide; Pyridoxamine; Pyridoxal; Pyridoxine; Pyruvate; Ubiquinone-8; R406; Lactam N-Glucuronide Of R406; R529; Glucuronide R529; R788 (Fostamatinib); Regorafenib; regorafenib-N-ß-glucuronide; Repaglinide; Repaglinide Acyl-Beta-D-Glucuronide; D-ribose; Riboflavin; SKF 104557 (N-Despropyl Ropinirole); SKF 104557 Carbamyl Glucuronide; SKF 96990; SKF 96990 Glucuronide; Hydroxy Ropinirole; SKF 89124 Glucuronide; rosuvastatin; rosuvastatin-glucuronide; Salicin; Sb-611855 (Intermediate Of M3); Sb_Y (Intermediate Of M4); D-glucitol; SCH 488128; SCH 57871; SCH 57871 Glucuronide; D-serine; L-serine; Nw 1689 (N-Dealkylated Safinamide); Nw 1689 Acyl Glucuronide; Sulfathiazole; Sulfathiazole Glucuronide; simvastatin-acyl-glucuronide; 2-Sulfamoylacetylphenol; 2-Sulfamoylacetylphenol Glucuronide; simvastatin dihydroxy acid form; SN-38; SN38 glucuronide; sulfate; Spermidine; Sulfinpyrazone; Sulfinpyrazone Glucuronide; Sulfinpyrazone Sulfone; Sulfinpyrazone Sulfone Glucuronide; Sitagliptin; Sitagliptin M3 (Ether Glucuronide Conjugate Of A Hydroxylated Derivative); Sitagliptin M4 (N-Carbomyl Glucuronide Conjugate); Succinate; Sucrose; N-(2-Methyl-3-Chlorophenyl)-Anthranilic Acid; Troglitazone; Troglitazone Glucuronide; Thiamin; L-threonine; thiomethyl-sulphoxide-conjugate-acetaminophen; Thymidine; Tolfenamic Acid.

Boundary reactions, extracellular space, both ways: Tolfenamic Acid 1A; Tolfenamic Acid 1B; Tolfenamic Acid 1X; Tolfenamic Acid 2; Tolfenamic Acid 2A; Tolfenamic Acid 3; Tolfenamic Acid 4; N-(2-Hydroxymethyl-3-Chlorophenyl)-Anthranilic Acid; N-(2-Hydroxymethyl-3-Chloro-4-Hydroxyphenyl)-Anthranilic Acid; N-(2-Formyl-3-Chlorophenyl) Anthranilic Acid; N-(2-Methyl-3- Chloro-4-Hydroxyphenyl)-Anthranilic Acid; Tolfenamic Acid M4A; N-(2-Methyl-3-Chloro-5-Hydroxyphenyl)-Anthranilic Acid; Tolfenamic Acid M5A; Tolfenamic Acid M5B; N-(2-Carboxy-3-Chlorophenyl)-Anthranilic Acid; N-(2-Methyl-3-Chloro-4-Metoxyphenyl)-Anthranilic Acid; Telmisartan; Telmisartan Glucuronide; thiomethyl-conjugate-acetaminophen; Tolcapone; Tolcapone N-Acetyl Amino Metabolite; Tolcapone N-Acetyl Amino Glucuronide; Tolcapone Amine Derivative; Tolcapone Amine Glucuronide; Tolcapone 3-Beta-D-Glucuronide; Tempol 1-O-Glucuronide And 4-O-Glucoside; Tempol 4-O-Glucoside; Tempol 4-O-Glucuronide; Tempol Hydroxylamine; Trehalose; L-tryptophan; thiomethyl-sulphoxide-acetaminophen-glucuronide; L-tyrosine; uracil; Urea; Uridine; L-valine; Xanthine; Zinc.

Genes: g.31042.CDS.518, g.31042.CDS.442, g.31042.CDS.1092, g.31042.CDS.1224, g.31042.CDS.1051, g.31042.CDS.138, g.31042.CDS.194, g.31042.CDS.1178, g.31042.CDS.2423, g.31042.CDS.76, g.31042.CDS.301, g.31042.CDS.1643, g.31042.CDS.2325, g.31042.CDS.2042, g.31042.CDS.1362, g.31042.CDS.1925, g.31042.CDS.1192, g.31042.CDS.1786, g.31042.CDS.542, g.31042.CDS.929, g.31042.CDS.1122, g.31042.CDS.1445, g.31042.CDS.1371, g.31042.CDS.673, g.31042.CDS.1624, g.31042.CDS.1241, g.31042.CDS.1821, g.31042.CDS.1735, g.31042.CDS.1365, g.31042.CDS.1246, g.31042.CDS.639, g.31042.CDS.2252, g.31042.CDS.697, g.31042.CDS.503, g.31042.CDS.532, g.31042.CDS.1811, g.31042.CDS.261, g.31042.CDS.2040, g.31042.CDS.897, g.31042.CDS.2288, g.31042.CDS.798, g.31042.CDS.180, g.31042.CDS.645, g.31042.CDS.149, g.31042.CDS.2393, g.31042.CDS.1047, g.31042.CDS.2030, g.31042.CDS.1037, g.31042.CDS.999, g.31042.CDS.446, g.31042.CDS.276, g.31042.CDS.647, g.31042.CDS.965, g.31042.CDS.53, g.31042.CDS.1620, g.31042.CDS.1537, g.31042.CDS.809, g.31042.CDS.251, g.31042.CDS.1784, g.31042.CDS.425, g.31042.CDS.2309, g.31042.CDS.592, g.31042.CDS.2396, g.31042.CDS.1490, g.31042.CDS.1920, g.31042.CDS.903, g.31042.CDS.1694, g.31042.CDS.1538, g.31042.CDS.2006, g.31042.CDS.1206, g.31042.CDS.866, g.31042.CDS.391, g.31042.CDS.693, g.31042.CDS.1809, g.31042.CDS.1945, g.31042.CDS.749, g.31042.CDS.1438, g.31042.CDS.507, g.31042.CDS.2009, g.31042.CDS.398, g.31042.CDS.1952, g.31042.CDS.952, g.31042.CDS.2002, g.31042.CDS.1023, g.31042.CDS.343, g.31042.CDS.1176, g.31042.CDS.1379, g.31042.CDS.1484, g.31042.CDS.2174, g.31042.CDS.1069, g.31042.CDS.370, g.31042.CDS.220, g.31042.CDS.987, g.31042.CDS.1692, g.31042.CDS.2211, g.31042.CDS.907, g.31042.CDS.747, g.31042.CDS.371, g.31042.CDS.2321, g.31042.CDS.1163, g.31042.CDS.2077, g.31042.CDS.1223, g.31042.CDS.2250, g.31042.CDS.1079, g.31042.CDS.1411, g.31042.CDS.1614, g.31042.CDS.471, g.31042.CDS.111, g.31042.CDS.1893, g.31042.CDS.1746, g.31042.CDS.408, g.31042.CDS.2120